One subsystem of GCF_001421705 (apachecolab/GEM-Generation-Pipeline), a genome-scale metabolic model of an organism or community that the file does not name: 5 reactions and 4 genes.
The model file names no subsystems; reactions are grouped by the subsystem or pathway that their identifiers have in BiGG, VMH, KEGG or MetaCyc, so a group may be only a fragment of its pathway.

1. Adenosine 5'-phosphosulfate reductase;, EC 1.8.4.10
   Adenosine 5'-phosphosulfate + Reduced thioredoxin → AMP + 2 H+ + Sulfite + Oxidized thioredoxin  (cytosol)
   Genes: WP_055836723.1 or WP_055842761.1

2. Adenosine 5  phosphosulfate reductase
   Adenosine 5'-phosphosulfate + Glutaredoxin (reduced) → AMP + Glutaredoxin (oxidized) + 2 H+ + Sulfite  (cytosol)
   Genes: WP_055834837.1

3. FMNH2 dependent monooxygenase  pentanesulfonate
   Reduced FMN + O2 + Pentanesulfonate → FMN C17H19N4O9P + H2O + H+ + Pentanal + Sulfite  (cytosol)
   Genes: WP_055839109.1

4. FMNH2 dependent monooxygenase
   Reduced FMN + O2 + Taurine → Aminoacetaldehyde + FMN C17H19N4O9P + H2O + H+ + Sulfite  (cytosol)
   Genes: WP_055839109.1

5. Aminoacetaldehyde oxidation
   Aminoacetaldehyde + H2O + Nicotinamide adenine dinucleotide ⇌ Glycine + 2 H+ + Nicotinamide adenine dinucleotide - reduced  (cytosol)

Genes: WP_055836723.1, WP_055842761.1, WP_055834837.1, WP_055839109.1

Subsystem: Sulfur metabolism